pair8_60-340GAP (csiro/PLUM): Porphyrin and chlorophyll metabolism
Organism: Pseudomonas aeruginosa PAO1
5 reactions and 5 genes.
The model file names no subsystems; reactions are grouped by the subsystem or pathway that their identifiers have in BiGG, VMH, KEGG or MetaCyc, so a group may be only a fragment of its pathway.

1. precorrin-3B C17-methyltransferase (PC17M), EC 2.1.1.131
   S-Adenosyl-L-methionine + Precorrin 3B -> S-Adenosyl-L-homocysteine + 3 H+ + Precorrin 4  (cytosol)
   Genes: cobJ

2. precorrin-4 C11-methyltransferase (PC11M), EC 2.1.1.133
   S-Adenosyl-L-methionine + Precorrin 4 -> S-Adenosyl-L-homocysteine + H+ + Precorrin 5  (cytosol)
   Genes: cobM

3. precorrin-2 C20-methyltransferase (PC20M), EC 2.1.1.130
   S-Adenosyl-L-methionine + dihydrosirohydrochlorin -> S-Adenosyl-L-homocysteine + H+ + Precorrin 3 A  (cytosol)
   Genes: cobI

4. precorrin-6A reductase (PC6AR), EC 1.3.1.54
   H+ + NADPH + Precorrin 6A -> NADP+ + Precorrin 6B  (cytosol)
   Genes: PA2909

5. precorrin-6Y C5,15-methyltransferase (decarboxylating) (PC6YM), EC 2.1.1.132
   2 S-Adenosyl-L-methionine + Precorrin 6B -> 2 S-Adenosyl-L-homocysteine + CO2 + 2 H+ + Precorrin 8  (cytosol)
   Genes: cobL